# Mismatch repair - Burkholderia pseudomallei BPC006
KEGG pathway bpq03430
Organism: Burkholderia pseudomallei BPC006 (Prokaryotes > Bacteria > Betaproteobacteria > Burkholderia)
Derived from the reference map by orthology, which does not show that the pathway is active here.
Only part of this genome's gene assignments is listed here.
Class: Genetic Information Processing > Replication and repair

DNA mismatch repair (MMR) is a highly conserved biological pathway that plays a key role in maintaining genomic stability. MMR corrects DNA mismatches generated during DNA replication, thereby preventing mutations from becoming permanent in dividing cells. MMR also suppresses homologous recombination and was recently shown to play a role in DNA damage signaling. Defects in MMR are associated with genome-wide instability, predisposition to certain types of cancer including HNPCC, resistance to certain chemotherapeutic agents, and abnormalities in meiosis and sterility in mammalian systems. The Escherichia coli MMR pathway has been extensively studied and is well characterized. In E. coli, the mismatch-activated MutS-MutL-ATP complex licenses MutH to incise the nearest unmethylated GATC sequence. UvrD and an exonuclease generate a gap. This gap is filled by pol III and DNA ligase. The GATC sites are then methylated by Dam. Several human MMR proteins have been identified based on their homology to E. coli MMR proteins. These include human homologs of MutS and MutL. Although E. coli MutS and MutL proteins are homodimers, human MutS and MutL homologs are heterodimers. The role of hemimethylated dGATC sites as a signal for strand discrimination is not conserved from E. coli to human. Human MMR is presumed to be nick-directed in vivo, and is thought to discriminate daughter and template strands using a strand-specific nick.

## Genes
- BPC006_I3042: exonuclease DNA polymerase III subunit epsilon [K02342; EC 2.7.7.7]
- BPC006_I1739: DNA helicase II [K03657; EC 5.6.2.4]
